One subsystem of L_lactis_3A (DriesClose/Validation-PaRMMoSaHN), a genome-scale metabolic model of an organism or community that the file does not name: 3 reactions and 2 genes.

1. (R)-Glycerate:NAD+ oxidoreductase, EC 1.1.1.60
   H+ + Tartronate semialdehyde + NADH -> NAD + Glycerate  (cytosol)
   Genes: EABAIN_12165

2. ATP:(R)-glycerate 2-phosphotransferase, EC 2.7.1.31
   ATP + Glycerate -> H+ + ADP + 2-Phospho-D-glycerate  (cytosol)
   Genes: EABAIN_04605

3. (R)-Glycerate:NADP+ oxidoreductase, EC 1.1.1.60
   H+ + Tartronate semialdehyde + NADPH -> NADP + Glycerate  (cytosol)
   Genes: EABAIN_12165

Genes: EABAIN_12165, EABAIN_04605

Subsystem: D-galactarate degradation I